AGORA2 Salmonella enterica subsp enterica serovar Enteritidis str CDC 2010K 1441: Glycolysis/gluconeogenesis
Organism: Salmonella enterica subsp enterica serovar Enteritidis str CDC 2010K 1441
35 reactions and 36 genes.

1. 6-phospho-beta-glucosidase, EC 3.2.1.86
   H2O + Salicin 6-phosphate => 2-(Hydroxymethyl)phenol + D-Glucose 6-phosphate  (cytosol)
   Genes: SEEE1441_RS37735

2. alpha-D-Glucose 6-phosphate ketol-isomerase, EC 5.3.1.9
   D-Glucose 6-phosphate <=> beta-D-glucose 6-phosphate  (cytosol)
   Genes: SEEE1441_RS30965

3. beta-D-Glucose 6-phosphate ketol-isomerase, EC 5.3.1.9
   beta-D-glucose 6-phosphate <=> D-Fructose 6-phosphate  (cytosol)
   Genes: SEEE1441_RS30965

4. Phosphofructokinase, EC 2.7.1.11
   ATP + D-Fructose 6-phosphate => ADP + D-Fructose 1,6-bisphosphate + H+  (cytosol)
   Genes: 882878.3.2186_22.peg or 882878.3.3529_23.peg

5. Fructose-Bisphosphate Aldolase, EC 4.1.2.13
   D-Fructose 1,6-bisphosphate <=> Dihydroxyacetone phosphate + Glyceraldehyde 3-phosphate  (cytosol)
   Genes: 882878.3.2943_5.peg or 882878.3.948_4.peg

6. Triose-Phosphate Isomerase, EC 5.3.1.1
   Dihydroxyacetone phosphate <=> Glyceraldehyde 3-phosphate  (cytosol)
   Genes: 882878.3.2166_45.peg

7. Glyceraldehyde-3-Phosphate Dehydrogenase, EC 1.2.1.12, 1.2.1.59
   Glyceraldehyde 3-phosphate + NAD+ + phosphate <=> 3-Phospho-D-glyceroyl phosphate + H+ + NADH  (cytosol)

8. Acylphosphatase, EC 3.6.1.7
   3-Phospho-D-glyceroyl phosphate + H2O => 3-Phospho-D-glycerate + H+ + phosphate  (cytosol)
   Genes: SEEE1441_RS44385

9. Phosphoglycerate Kinase, EC 2.7.2.3
   3-Phospho-D-glycerate + ATP <=> 3-Phospho-D-glyceroyl phosphate + ADP  (cytosol)
   Genes: 882878.3.2944_30.peg

10. D-Glyceraldehyde-3-phosphate:NADP+ oxidoreductase(phosphorylating), EC 1.2.1.13, 1.2.1.59
   Glyceraldehyde 3-phosphate + NADP+ + phosphate <=> 3-Phospho-D-glyceroyl phosphate + H+ + NADPH  (cytosol)
   Genes: 882878.3.3329_12.peg or 882878.3.434_12.peg

11. Phosphoglycerate Mutase, EC 5.4.2.1, 5.4.2.11, 5.4.2.12
   D-Glycerate 2-phosphate <=> 3-Phospho-D-glycerate  (cytosol)
   Genes: 882878.3.3186_33.peg or 882878.3.4120_33.peg or 882878.3.489_34.peg

12. Fructose-Bisphosphatase, EC 3.1.3.11
   D-Fructose 1,6-bisphosphate + H2O => D-Fructose 6-phosphate + phosphate  (cytosol)
   Genes: 882878.3.2162_10.peg or 882878.3.313_8.peg

13. Glucose-6-Phosphate Isomerase, EC 5.3.1.9
   D-Glucose 6-phosphate <=> D-Fructose 6-phosphate  (cytosol)
   Genes: 882878.3.1488_27.peg

14. Phosphoglucomutase, EC 5.4.2.2, 5.4.2.5, 5.4.2.8
   D-Glucose 1-phosphate <=> D-Glucose 6-phosphate  (cytosol)
   Genes: SEEE1441_RS33645

15. Salicin 6 phosphate glucohydrolase, EC 3.2.1.86
   H2O + Salicin 6-phosphate => 2-(Hydroxymethyl)phenol + beta-D-glucose 6-phosphate  (cytosol)
   Genes: SEEE1441_RS37735

16. Arbutin 6-phosphate glucohydrolase, EC 3.2.1.86
   Arbutin 6-phosphate + H2O => D-Glucose 6-phosphate + Hydroquinone  (cytosol)
   Genes: SEEE1441_RS37735

17. Arbutin 6-phosphate glucohydrolase, EC 3.2.1.86
   Arbutin 6-phosphate + H2O => beta-D-glucose 6-phosphate + Hydroquinone  (cytosol)
   Genes: SEEE1441_RS37735

18. alcohol dehydrogenase (ethanol), EC 1.1.1.1, 1.1.1.71
   Ethanol + NAD+ <=> Acetaldehyde + H+ + NADH  (cytosol)
   Genes: SEEE1441_RS28930 or SEEE1441_RS25740 or SEEE1441_RS39355

19. Aldehyde Dehydrogenase (Acetaldehyde, NAD), EC 1.2.1.3, 1.2.1.5
   Acetaldehyde + H2O + NAD+ => Acetate + 2 H+ + NADH  (cytosol)
   Genes: SEEE1441_RS38125

20. Acetyl Coenzyme A Synthetase, EC 6.2.1.1
   Acetate + ATP + CoA => Acetyl-CoA + AMP + Diphosphate  (cytosol)
   Genes: SEEE1441_RS31220

21. pyruvate dehydrogenase (dihydrolipoamide) reversible, EC 2.3.1.12
   S-Acetyldihydrolipoamide + CoA <=> Acetyl-CoA + dihydrolipoamide  (cytosol)
   Genes: SEEE1441_RS30310

22. pyruvate dehydrogenase (dihydrolipoamide dehydrogenase), EC 1.8.1.4
   dihydrolipoamide + NAD+ => H+ + lipoamide + NADH  (cytosol)
   Genes: SEEE1441_RS33005

23. Thiamin diphosphate carboxylase
   Acetaldehyde + Thiamine diphosphate <=> Hydroxy ethyl Thiamin diphosphate  (cytosol)
   Genes: SEEE1441_RS35400

24. aldehyde dehydrogenase D glyceraldehyde NAD
   D-Glyceraldehyde + H2O + NAD+ => D-glycerate + 2 H+ + NADH  (cytosol)
   Genes: SEEE1441_RS38125

25. 6-phospho-beta-glucosidase, EC 3.2.1.86
   6-Phospho-beta-D-glucosyl-(1,4)-D-glucose + H2O => D-Glucose 6-phosphate + D-glucose  (cytosol)
   Genes: SEEE1441_RS37735

26. aldose 1-epimerase (glucose), reversible, EC 5.1.3.3
   beta D-glucose <=> D-glucose  (cytosol)
   Genes: SEEE1441_RS43285

27. Hexokinase (D-Glucose:ATP), EC 2.7.1.1, 2.7.1.2
   ATP + D-glucose => ADP + D-Glucose 6-phosphate + H+  (cytosol)
   Genes: SEEE1441_RS35390

28. Enolase, EC 4.2.1.11
   D-Glycerate 2-phosphate <=> H2O + Phosphoenolpyruvate  (cytosol)
   Genes: 882878.3.2812_3.peg

29. Pyruvate Kinase, EC 2.7.1.40
   ADP + H+ + Phosphoenolpyruvate => ATP + Pyruvate  (cytosol)
   Genes: 882878.3.3476_36.peg or 882878.3.4550_36.peg

30. L-Lactate Dehydrogenase, EC 1.1.1.27
   L-lactate + NAD+ <=> H+ + NADH + Pyruvate  (cytosol)
   Genes: SEEE1441_RS26185

31. phosphoenolpyruvate synthase, EC 2.7.9.2
   ATP + H2O + Pyruvate => AMP + 2 H+ + Phosphoenolpyruvate + phosphate  (cytosol)
   Genes: SEEE1441_RS40405

32. fructose-1-phosphate kinase, EC 2.7.1.56
   ATP + D-Fructose 1-phosphate => ADP + D-Fructose 1,6-bisphosphate + H+  (cytosol)
   Genes: unknown gene and SEEE1441_RS28735

33. glucose-1-phosphate adenylyltransferase, EC 2.7.7.27
   ATP + D-Glucose 1-phosphate + H+ => ADP alpha-D-glucoside(2-) + Diphosphate  (cytosol)
   Genes: SEEE1441_RS41945 and unknown gene

34. ATPD-glucose 6-phosphotransferase, EC 2.7.1.1
   ATP + beta D-glucose => ADP + beta-D-glucose 6-phosphate + H+  (cytosol)
   Genes: SEEE1441_RS35390

35. Phosphofructokinase, EC 2.7.1.11
   ATP + D-Tagatose 6-phosphate => ADP + H+ + D-Tagatose 1,6-biphosphate  (cytosol)
   Genes: (SEEE1441_RS28735 and unknown gene) or SEEE1441_RS34280